# De Novo Triacylglycerol Biosynthesis TG(16:1(9Z)/22:1(13Z)/22:6(4Z,7Z,10Z,13Z,16Z,19Z)) (SMP0065766, PW066776)

Organism: Mus musculus
Category: Metabolite Pathway / Metabolic
Propagated by homology from SMP0021421

## Summary
A triglyceride (TG, triacylglycerol, TAG, or triacylglyceride) is an ester derived from glycerol and three fatty acids. Triglycerides are the main constituents of body fat in humans and other animals, as well as vegetable fat. They are also present in the blood to enable the bidirectional transference of adipose fat and blood glucose from the liver, and are a major component of human skin oils (Wikipedia). De novo biosynthesis of triglycerides is also known as the phosphatidic acid pathway, and it is mainly associated with the liver and adipose tissue. All membrane-localized enzymes are coloured dark green in the image. First, dihydroxyacetone phosphate (or glycerone phosphate) from glycolysis is used by the cytosolic enzyme glycerol-3-phosphate dehydrogenase [NAD(+)] to synthesize sn-glycerol 3-phosphate. Second, the mitochondrial outer membrane enzyme glycerol-3-phosphate acyltransferase esterifies an acyl-group to the sn-1 position of sn-glycerol 3-phosphate to form 1-acyl-sn-glycerol 3-phosphate (lysophosphatidic acid or LPA). The next three steps are localized to the endoplasmic reticulum membrane. The enzyme 1-acyl-sn-glycerol-3-phosphate acyltransferase converts LPA into phosphatidic acid (1,2-diacyl-sn-glycerol 3-phosphate) by esterifying an acyl-group to the sn-2 position of the glycerol backbone. Next, magnesium-dependent phosphatidate phosphatase catalyzes the conversion of phosphatidic acid into diacylglycerol. Last, the enzyme diacylglycerol O-acyltransferase synthesizes triacylglycerol from diacylglycerol and a fatty acyl-CoA.

## Proteins
Diacylglycerol O-acyltransferase 1 (Dgat1, Q9Z2A7); Glycerol-3-phosphate acyltransferase 1, mitochondrial (Gpam, Q61586); Phosphatidate phosphatase LPIN1 (Lpin1, Q91ZP3); 1-acyl-sn-glycerol-3-phosphate acyltransferase beta (Agpat2, Q8K3K7); Glycerol-3-phosphate dehydrogenase [NAD(+)], cytoplasmic (Gpd1, P13707)

## Metabolites
Coenzyme A; DG(16:1(9Z)/22:1(13Z)/0:0); Dihydroxyacetone phosphate; Docosahexaenoyl-CoA; Erucoyl-CoA; Glycerol 3-phosphate; Hydrogen Ion; LPA(16:1(9Z)/0:0); NAD; NADH; PA(16:1(9Z)/22:1(13Z)); Palmitoleyl-CoA; Phosphate; TG(16:1(9Z)/22:1(13Z)/22:6(4Z,7Z,10Z,13Z,16Z,19Z)); Water

## Reactions and transport
1. NADH + Dihydroxyacetone phosphate + Hydrogen Ion => NAD + Glycerol 3-phosphate; enzyme: Glycerol-3-phosphate dehydrogenase [NAD(+)], cytoplasmic (Gpd1)
2. Palmitoleyl-CoA + Glycerol 3-phosphate => Coenzyme A + LPA(16:1(9Z)/0:0); enzyme: Glycerol-3-phosphate acyltransferase 1, mitochondrial (Gpam)
3. Transport: LPA(16:1(9Z)/0:0) [Mitochondrial Outer Membrane] => LPA(16:1(9Z)/0:0) [Endoplasmic Reticulum Membrane]
4. LPA(16:1(9Z)/0:0) + Erucoyl-CoA => Coenzyme A + PA(16:1(9Z)/22:1(13Z)); enzyme: 1-acyl-sn-glycerol-3-phosphate acyltransferase beta (Agpat2)
5. Water + PA(16:1(9Z)/22:1(13Z)) => DG(16:1(9Z)/22:1(13Z)/0:0) + Phosphate; enzyme: Phosphatidate phosphatase LPIN1 (Lpin1)
6. Docosahexaenoyl-CoA + DG(16:1(9Z)/22:1(13Z)/0:0) => Coenzyme A + TG(16:1(9Z)/22:1(13Z)/22:6(4Z,7Z,10Z,13Z,16Z,19Z)); enzyme: Diacylglycerol O-acyltransferase 1 (Dgat1)

## Linked pathways
Glycolysis via Dihydroxyacetone phosphate

## References
PMID 8944226, PMID 3027100, PMID 3755721, PMID 3015943, PMID 11792863, PMID 11138012, PMID 16141072